AGORA2 Escherichia coli DEC10B: Beta-alanine metabolism
Organism: Escherichia coli DEC10B
9 reactions and 18 genes.

1. Aminobutyraldehyde Dehydrogenase (ABUTD), EC 1.2.1.-, 1.2.1.19, 1.2.1.3
   4-Aminobutanal + Water + Nicotinamide adenine dinucleotide => 4-Aminobutanoate + 2 proton + Nicotinamide adenine dinucleotide - reduced  (cytosol)
   Genes: (WP_000183978.1 or WP_000115913.1 or WP_000153502.1) or BE88_RS12090 or (BE88_RS24165 or WP_001289165.1 or WP_000799956.1) or BE88_RS11945

2. 4-Aminobutyraldehyde:nad[c]+ oxidoreductase (ABUTR), EC 1.2.1.3
   4-Aminobutanal + Water + Nicotinamide adenine dinucleotide phosphate <=> 4-Aminobutanoate + 2 proton + Nicotinamide adenine dinucleotide phosphate - reduced  (cytosol)
   Genes: WP_000183978.1 or WP_000115913.1 or WP_000153502.1

3. 3-Aminopropanoate:2-oxoglutarate aminotransferase, irreversible (AMAMTi), EC 2.6.1.19, 2.6.1.55
   L-glutamate + 3-oxopropanoate => 2-Oxoglutarate + beta-alanine  (cytosol)
   Genes: WP_000612044.1

4. beta-Alanyl-N(pai)-methyl-L-histidine hydrolase (BAMHH)
   Anserine + Water <=> 3-Methylhistidine + beta-alanine  (cytosol)
   Genes: WP_000444561.1

5. N-(D-1-carboxyethyl)-beta-alanine:NAD+ oxidoreductase(beta-alanine-forming) (CEBALAOR)
   beta-Alanopine + Water + Nicotinamide adenine dinucleotide <=> beta-alanine + proton + Nicotinamide adenine dinucleotide - reduced + Pyruvate  (cytosol)
   Genes: BE88_RS01640 or WP_000624375.1

6. N-Acetyl-beta-alanine amidohydrolase (NABALAAH)
   Water + N-Acetyl-beta-alanine <=> Acetate + beta-alanine  (cytosol)
   Genes: BE88_RS05390 or WP_001324786.1 or WP_000271153.1

7. Aspartate 1-Decarboxylase (ASP1DC), EC 4.1.1.11, 4.1.1.15
   L-aspartate + proton => beta-alanine + Carbon dioxide  (cytosol)
   Genes: 868181.3.410.peg

8. beta-Alanyl-CoA cmmonia-lyase (BACOAAL)
   beta-Alanyl-CoA <=> proton + Ammonium + acryloyl-CoA(4-)  (cytosol)
   Genes: BE88_RS04255 or WP_001230069.1

9. Beta-Aminopropion Aldehyde:NAD+ Oxidoreductase (BAMPPALDOX)
   beta-Aminopropion aldehyde + Water + Nicotinamide adenine dinucleotide => beta-alanine + 2 proton + Nicotinamide adenine dinucleotide - reduced  (cytosol)
   Genes: (WP_000153502.1 or WP_000183978.1 or WP_000115913.1) or BE88_RS11945

Genes: WP_000183978.1, WP_000115913.1, WP_000153502.1, BE88_RS12090, BE88_RS24165, WP_001289165.1, WP_000799956.1, BE88_RS11945, WP_000612044.1, 868181.3.410.peg, BE88_RS04255, WP_001230069.1, WP_000444561.1, BE88_RS01640, WP_000624375.1, BE88_RS05390, WP_001324786.1, WP_000271153.1